Glucocorticoid biosynthesis in Homo sapiens
Subsystem of blankName (saracardoso/Metabolic_Models), a genome-scale metabolic model of Homo sapiens. It holds 11 reactions and 8 genes.

- NAD+ + pregnenolone -> H+ + NADH + pregn-5-ene-3,20-dione in the cytosol. MAR01979 (EC 1.1.1.145), encoded by HSD3B1 or HSD3B2. PMID 2243100, 2770297, 1944309, 12832414. Closed in the default model.
- pregn-5-ene-3,20-dione -> progesterone in the cytosol. MAR01980 (EC 5.3.3.1), encoded by HSD3B1 or HSD3B2. PMID 2243100, 2770297, 1944309, 12832414. Closed in the default model.
- H+ + NADPH + O2 + progesterone -> 17alpha-hydroxyprogesterone + H2O + NADP+ in the cytosol. MAR01981 (EC 1.14.99.9), encoded by CYP17A1. PMID 10406467.
- 17alpha-hydroxyprogesterone + NADPH + O2 -> 4-androstene-3,17-dione + acetate + H2O + NADP+ in the cytosol. MAR01985 (EC 1.14.99.-), encoded by CYP17A1 or BCO2. PMID 7578007, 10049998, 10049998, 7578007.
- 17alpha-hydroxyprogesterone + H+ + NADPH + O2 -> 11-deoxycortisol + H2O + NADP+ in the cytosol. MAR01988 (EC 1.14.99.10), encoded by CYP21A2. PMID 3487786, 3038528.
- 17alpha-hydroxyprogesterone + NADPH + O2 -> 4-androstene-3,17-dione + acetate + H2O + NADP+ in the endoplasmic reticulum. MAR01987 (EC 1.14.99.-), encoded by CYP17A1 or BCO2. PMID 7578007, 10049998, 10049998, 7578007. Closed in the default model.
- 11-deoxycortisol + H+ + NADPH + O2 -> cortisol + H2O + NADP+ in the mitochondria. MAR01995 (EC 1.14.15.4), encoded by CYP11B1 or CYP11B2. PMID 2592361, 1741400, 9536209. Closed in the default model.
- cortisol + H+ + 2 NADPH + O2 -> 11beta-hydroxyandrost-4-ene-3,17-dione + acetate + 2 H2O + 2 NADP+ in the mitochondria. MAR02000 (EC 1.14.15.4, 1.14.99.-), encoded by CYP17A1 or CYP11B1 or CYP11B2 or BCO2. PMID 10049998.
- cortisol + NADP+ -> cortisone + H+ + NADPH in the cytosol. MAR01996 (EC 1.1.1.146), encoded by HSD11B1. PMID 1885595.
- cortisol + H+ + 2 NADPH + O2 -> 11beta-hydroxyandrost-4-ene-3,17-dione + acetate + 2 H2O + 2 NADP+ in the cytosol. MAR01999 (EC 1.14.15.4, 1.14.99.9), encoded by CYP17A1 or CYP11B1 or CYP11B2 or BCO2. PMID 10049998.
- cortisol + H+ + 2 NADPH + O2 -> 11beta-hydroxyandrost-4-ene-3,17-dione + acetate + 2 H2O + 2 NADP+ in the endoplasmic reticulum. MAR02001 (EC 1.14.15.4, 1.14.99.-), encoded by CYP17A1 or CYP11B1 or CYP11B2 or BCO2. PMID 10049998. Closed in the default model.